AGORA2 Salmonella enterica subsp enterica serovar Montevideo str 366867: Methane metabolism
Organism: Salmonella enterica subsp enterica serovar Montevideo str 366867
5 reactions and 5 genes.

- D-arabino-6-Phospho-hex-3-ulose <=> D-Fructose 6-phosphate in the cytosol. 6-phospho-3-hexuloisomerase (EC 5.3.1.27), encoded by SEEM867_RS05070 or WP_001149561.1.
- alpha,beta-Dihydroxyethyl-ThDP + formaldehyde <=> glycerone + H+ + Thiamine diphosphate in the cytosol. alpha,beta-Dihydroxyethyl-TPP:formaldehyde glycolaldehydetransferase, encoded by WP_000006768.1.
- formaldehyde + D-xylulose 5-phosphate(2-) <=> glycerone + Glyceraldehyde 3-phosphate in the cytosol. D-Xylulose-5-phosphate:formaldehyde glycolaldehydetransferase, encoded by WP_000006768.1.
- hydroxymethylglutathione + NAD+ <=> S-formylglutathionate(1-) + H+ + NADH in the cytosol. formaldehyde dehydrogenase (EC 1.1.1, 1.1.1.284), encoded by SEEM867_RS09235.
- S-(hydroxymethyl)glutathione(1-) + NADP+ <=> S-formylglutathionate(1-) + H+ + NADPH in the cytosol. S-(hydroxymethyl)glutathione:NADP+ oxidoreductase (EC 1.1.1.284), encoded by WP_000646115.1 or SEEM867_RS09235.